BiGGr 562_58371: Reactions with no subsystem (part 1 of 5)
Organism: Escherichia coli (genome 562.58371)
581 reactions and 254 genes.

1. Glycogen synthase (ADPGlc) (__Ecoli_panGEMs__GLCS1)
   ADP alpha-D-glucoside(2-) => ADP(3-) + Glycogen + hydron  (cytosol)
   Genes: EBJKCNLA_04223

2. Glycogen phosphorylase (__Ecoli_panGEMs__GLCP)
   Glycogen + phosphate => D-glucopyranose 1-phosphate(2-)  (cytosol)
   Genes: EBJKCNLA_04224 or EBJKCNLA_04237

3. Maltodextrin phosphorylase (maltoheptaose) (__Ecoli_panGEMs__MLTP3)
   Maltoheptaose + phosphate <=> D-glucopyranose 1-phosphate(2-) + Maltohexaose  (cytosol)
   Genes: EBJKCNLA_04237

4. Maltodextrin phosphorylase (maltohexaose) (__Ecoli_panGEMs__MLTP2)
   Maltohexaose + phosphate <=> D-glucopyranose 1-phosphate(2-) + Maltopentaose  (cytosol)
   Genes: EBJKCNLA_04237

5. Maltodextrin glucosidase (maltopentaose) (__Ecoli_panGEMs__MLTG3)
   H2O + Maltopentaose => D-glucopyranose + Maltotetraose  (cytosol)
   Genes: EBJKCNLA_02625

6. Maltodextrin glucosidase (maltotetraose) (__Ecoli_panGEMs__MLTG2)
   H2O + Maltotetraose => D-glucopyranose + Maltotriose  (cytosol)
   Genes: EBJKCNLA_02625

7. Maltodextrin glucosidase (maltotriose) (__Ecoli_panGEMs__MLTG1)
   H2O + Maltotriose => D-glucopyranose + maltose  (cytosol)
   Genes: EBJKCNLA_02625

8. Amylomaltase (maltopentaose) (__Ecoli_panGEMs__AMALT3)
   maltose + Maltopentaose => D-glucopyranose + Maltohexaose  (cytosol)
   Genes: EBJKCNLA_04238

9. Maltodextrin glucosidase (maltohexaose) (__Ecoli_panGEMs__MLTG4)
   H2O + Maltohexaose => D-glucopyranose + Maltopentaose  (cytosol)
   Genes: EBJKCNLA_02625

10. Maltodextrin phosphorylase (maltopentaose) (__Ecoli_panGEMs__MLTP1)
   Maltopentaose + phosphate <=> D-glucopyranose 1-phosphate(2-) + Maltotetraose  (cytosol)
   Genes: EBJKCNLA_04237

11. Amylomaltase (maltotetraose) (__Ecoli_panGEMs__AMALT2)
   maltose + Maltotetraose => D-glucopyranose + Maltopentaose  (cytosol)
   Genes: EBJKCNLA_04238

12. Amylomaltase (maltohexaose) (__Ecoli_panGEMs__AMALT4)
   maltose + Maltohexaose => D-glucopyranose + Maltoheptaose  (cytosol)
   Genes: EBJKCNLA_04238

13. Maltodextrin glucosidase (maltoheptaose) (__Ecoli_panGEMs__MLTG5)
   H2O + Maltoheptaose => D-glucopyranose + Maltohexaose  (cytosol)
   Genes: EBJKCNLA_02625

14. Amylomaltase (maltotriose) (__Ecoli_panGEMs__AMALT1)
   maltose + Maltotriose => D-glucopyranose + Maltotetraose  (cytosol)
   Genes: EBJKCNLA_04238

15. 1,4-alpha-glucan branching enzyme (glycogen -> bglycogen) (__Ecoli_panGEMs__GLBRAN2)
   Glycogen => Branching glycogen  (cytosol)
   Genes: EBJKCNLA_04220

16. Glycogen phosphorylase (__Ecoli_panGEMs__GLCP2)
   Branching glycogen + phosphate => D-glucopyranose 1-phosphate(2-)  (cytosol)
   Genes: EBJKCNLA_04237 or EBJKCNLA_04224

17. 1,4-alpha-glucan branching enzyme (glycogen -> bglycogen) (__Ecoli_panGEMs__GLBRAN2:2)
   Branching glycogen => Glycogen  (cytosol)
   Genes: EBJKCNLA_04221

18. Biomass reaction (__Ecoli_panGEMs__BIOMASS_Ec_iML1515_WT_75p37M)
   0.000223 (6R)-10-formyltetrahydrofolate(2-) [cytosol] + 0.000223 2-demethylmenaquinol-8 [cytosol] + 2.5e-05 di-mu-sulfido-diiron(2+) [cytosol] + 0.000248 tetra-mu3-sulfido-tetrairon(2+) [cytosol] + 0.000223 5-Methyltetrahydrofolate [cytosol] + 0.000279 acetyl-CoA(4-) [cytosol] + 0.000223 cobamamide [cytosol] + 0.499149 L-alanine [cytosol] + 0.000223 (S)-S-adenosyl-L-methionine [cytosol] + 0.28742 L-argininium(1+) [cytosol] + 0.234232 L-asparagine [cytosol] + 0.234232 L-aspartate(1-) [cytosol] + 75.5522 ATP(4-) [cytosol] + 2e-06 biotinate [cytosol] + 0.004952 calcium(2+) [cytosol] + 0.000223 chorismate(2-) [cytosol] + 0.004952 chloride [cytosol] + 0.002944 Cardiolipin (tetrahexadecanoyl, n-C16:0) [periplasm] + 0.00229 Cardiolipin (tetrahexadec-9-enoyl, n-C16:1) [periplasm] + 0.00118 Cardiolipin (tetraoctadec-11-enoyl, n-C18:1) [periplasm] + 0.000168 coenzyme A(4-) [cytosol] + 2.4e-05 cobalt(2+) [cytosol] + 0.008151 Core oligosaccharide lipid A [extracellular space] + 0.129799 CTP(4-) [cytosol] + 0.000674 copper(2+) [cytosol] + 0.088988 L-cysteine zwitterion [cytosol] + 0.024805 dATP(4-) [cytosol] + 0.025612 dCTP(4-) [cytosol] + 0.025612 dGTP(4-) [cytosol] + 0.024805 dTTP(4-) [cytosol] + 0.000223 enterobactin [cytosol] + 0.000223 FAD [cytosol] + 0.006388 iron(2+) [cytosol] + 0.007428 iron(3+) [cytosol] + 0.255712 L-glutamine [cytosol] + 0.255712 L-glutamate(1-) [cytosol] + 0.595297 glycine [cytosol] + 0.154187 Glycogen [cytosol] + 0.000223 glutathionate(1-) [cytosol] + 0.209121 GTP(4-) [cytosol] + 70.0288 H2O [cytosol] + 0.000223 ferroheme o(2-) [cytosol] + 0.092056 L-histidine zwitterion [cytosol] + 0.282306 L-isoleucine zwitterion [cytosol] + 0.18569 potassium(1+) [cytosol] + 0.437778 L-leucine zwitterion [cytosol] + 3e-06 Lipoate (protein bound) [cytosol] + 0.333448 L-lysinium(1+) [cytosol] + 3.1e-05 malonyl-CoA(5-) [cytosol] + 0.149336 L-methionine [cytosol] + 0.008253 magnesium(2+) [cytosol] + 0.000223 (6R)-5,10-methylenetetrahydrofolate(2-) [cytosol] + 0.000658 manganese(2+) [cytosol] + 7e-06 molybdate [cytosol] + 7e-06 Molybdopterin cytosine dinucleotide [cytosol] + 7e-06 Molybdopterin guanine dinucleotide [cytosol] + 0.000223 menaquinol-8 [cytosol] + 0.001345 Two linked disacharide tripeptide murein units (uncrosslinked, middle of chain) [periplasm] + 0.000605 Two disacharide linked murein units, tripeptide crosslinked tetrapeptide (A2pm->D-ala) (middle of chain) [periplasm] + 0.005381 Two linked disacharide tetrapeptide murein units (uncrosslinked, middle of chain) [periplasm] + 0.005448 Two disacharide linked murein units, tetrapeptide corsslinked tetrapeptide (A2pm->D-ala) (middle of chain) [periplasm] + 0.000673 Three disacharide linked murein units (tetrapeptide crosslinked tetrapeptide (A2pm->D-ala) & tetrapeptide corsslinked tetrapeptide (A2pm->D-ala)) (middle of chain) [periplasm] + 0.001787 NAD(1-) [cytosol] + 4.5e-05 NADH(2-) [cytosol] + 0.000112 NADP(3-) [cytosol] + 0.000335 NADPH(4-) [cytosol] + 0.012379 ammonium [cytosol] + 0.000307 nickel(2+) [cytosol] + 0.044164 1,2-dihexadecanoyl-sn-glycero-3-phosphoethanolamine zwitterion [periplasm] + 0.03435 Phosphatidylethanolamine (dihexadec-9enoyl, n-C16:1) [periplasm] + 0.017704 Phosphatidylethanolamine (dioctadec-11-enoyl, n-C18:1) [periplasm] + 0.010599 Phosphatidylglycerol (dihexadecanoyl, n-C16:0) [periplasm] + 0.008244 Phosphatidylglycerol (dihexadec-9-enoyl, n-C16:1) [periplasm] + 0.004249 Phosphatidylglycerol (dioctadec-11-enoyl, n-C18:1) [periplasm] + 0.180021 L-phenylalanine zwitterion [cytosol] + 0.000223 ferroheme b(2-) [cytosol] + 0.214798 L-proline [cytosol] + 0.03327 1,4-butanediammonium [cytosol] + 0.000223 pyridoxal 5'-phosphate(2-) [cytosol] + 0.000223 ubiquinol-8 [cytosol] + 0.000223 riboflavin [cytosol] + 0.209684 L-serine [cytosol] + 0.000223 siroheme(8-) [cytosol] + 0.004126 sulfate [cytosol] + 0.006744 spermidine(3+) [cytosol] + 9.8e-05 succinyl-CoA(5-) [cytosol] + 0.000223 (6S)-5,6,7,8-tetrahydrofolate(2-) [cytosol] + 0.000223 thiamine(1+) diphosphate(3-) [cytosol] + 0.246506 L-threonine zwitterion [cytosol] + 0.055234 L-tryptophan zwitterion [cytosol] + 0.133993 L-tyrosine [cytosol] + 5.5e-05 ditrans,polycis-undecaprenyl diphosphate(3-) [cytosol] + 0.140101 UTP(4-) [cytosol] + 0.411184 L-valine zwitterion [cytosol] + 0.000324 zinc(2+) [cytosol] => 75.3772 ADP(3-) [cytosol] + 75.3772 hydron [cytosol] + 75.3732 phosphate [cytosol] + 0.749831 diphosphate(3-) [cytosol]

19. Ribonucleoside-diphosphate reductase (ADP) (__Ecoli_panGEMs__RNDR1)
   ADP(3-) + Reduced thioredoxin => dADP(3-) + H2O + Oxidized thioredoxin  (cytosol)
   Genes: (EBJKCNLA_00200 and EBJKCNLA_00548 and EBJKCNLA_00547) or (EBJKCNLA_03799 and EBJKCNLA_00548 and EBJKCNLA_00547)

20. Thioredoxin reductase (NADPH) (__Ecoli_panGEMs__TRDR)
   hydron + NADPH(4-) + Oxidized thioredoxin => NADP(3-) + Reduced thioredoxin  (cytosol)
   Genes: (EBJKCNLA_02133 and EBJKCNLA_03799) or (EBJKCNLA_00200 and EBJKCNLA_02133)

21. Ribonucleoside-diphosphate reductase (CDP) (__Ecoli_panGEMs__RNDR3)
   CDP(3-) + Reduced thioredoxin => dCDP(3-) + H2O + Oxidized thioredoxin  (cytosol)
   Genes: (EBJKCNLA_03799 and EBJKCNLA_00548 and EBJKCNLA_00547) or (EBJKCNLA_00200 and EBJKCNLA_00548 and EBJKCNLA_00547)

22. Ribonucleoside-diphosphate reductase (UDP) (__Ecoli_panGEMs__RNDR4)
   Reduced thioredoxin + UDP(3-) => dUDP(3-) + H2O + Oxidized thioredoxin  (cytosol)
   Genes: (EBJKCNLA_03799 and EBJKCNLA_00548 and EBJKCNLA_00547) or (EBJKCNLA_00548 and EBJKCNLA_00547 and EBJKCNLA_00200)

23. Phosphoadenylyl-sulfate reductase (thioredoxin) (__Ecoli_panGEMs__PAPSR)
   3'-phosphonato-5'-adenylyl sulfate(4-) + Reduced thioredoxin => 2 hydron + adenosine 3',5'-bismonophosphate(4-) + sulfite + Oxidized thioredoxin  (cytosol)
   Genes: (EBJKCNLA_00200 and EBJKCNLA_00040) or (EBJKCNLA_03799 and EBJKCNLA_00040)

24. FMN adenylyltransferase (__Ecoli_panGEMs__FMNAT)
   ATP(4-) + FMN + hydron => FAD + diphosphate(3-)  (cytosol)
   Genes: EBJKCNLA_03005

25. Glutamyl-tRNA reductase (__Ecoli_panGEMs__GLUTRR)
   L-Glutamyl-tRNA(Glu) + hydron + NADPH(4-) => (S)-4-amino-5-oxopentanoic acid + NADP(3-) + TRNA (Glu)  (cytosol)
   Genes: EBJKCNLA_01763

26. Glutamyl-tRNA synthetase (__Ecoli_panGEMs__GLUTRS)
   ATP(4-) + L-glutamate(1-) + TRNA (Glu) => adenosine 5'-monophosphate(2-) + L-Glutamyl-tRNA(Glu) + diphosphate(3-)  (cytosol)
   Genes: EBJKCNLA_00385

27. glutamate dehydrogenase (NADP) (GLUDy_1)
   L-glutamate(1-) + H2O + NADP(3-) <=> 2-oxoglutarate(2-) + hydron + NADPH(4-) + ammonium  (cytosol)
   Genes: EBJKCNLA_01094 or (EBJKCNLA_04420 and EBJKCNLA_04421)
   Rhea 11612

28. Beta-ketoacyl-ACP synthase (__Ecoli_panGEMs__KAS14)
   Acetyl-ACP + hydron + Malonyl-[acyl-carrier protein] => Acyl carrier protein + Acetoacetyl-ACP + CO2  (cytosol)
   Genes: EBJKCNLA_00459 or EBJKCNLA_01866

29. Acyl-[acyl-carrier-protein] synthetase (n-C14:0) (__Ecoli_panGEMs__AACPS1)
   Acyl carrier protein + ATP(4-) + tetradecanoate => adenosine 5'-monophosphate(2-) + Myristoyl-ACP (n-C14:0ACP) + diphosphate(3-)  (cytosol)
   Genes: EBJKCNLA_01867 and EBJKCNLA_04878

30. Endotoxin Synthesis (myristoyl transferase) (__Ecoli_panGEMs__EDTXS2)
   KDO(2)-lipid IV(A) with laurate + Myristoyl-ACP (n-C14:0ACP) => Acyl carrier protein + (Kdo)2-lipid A(6-) (E. coli)  (cytosol)
   Genes: EBJKCNLA_00996

31. Malonyl-CoA-ACP transacylase (__Ecoli_panGEMs__MCOATA)
   Acyl carrier protein + malonyl-CoA(5-) <=> coenzyme A(4-) + Malonyl-[acyl-carrier protein]  (cytosol)
   Genes: EBJKCNLA_01867 and EBJKCNLA_01869

32. Malonyl-ACP decarboxylase (__Ecoli_panGEMs__MACPD)
   hydron + Malonyl-[acyl-carrier protein] => Acetyl-ACP + CO2  (cytosol)
   Genes: EBJKCNLA_00459

33. Acetyl-CoA ACP transacylase (__Ecoli_panGEMs__ACOATA)
   Acyl carrier protein + acetyl-CoA(4-) <=> Acetyl-ACP + coenzyme A(4-)  (cytosol)
   Genes: EBJKCNLA_01867 and EBJKCNLA_01870

34. Acyl-carrier protein synthase (__Ecoli_panGEMs__ACPS1)
   Apoprotein + coenzyme A(4-) => Acyl carrier protein + hydron + adenosine 3',5'-bismonophosphate(4-)  (cytosol)
   Genes: EBJKCNLA_00219 or EBJKCNLA_04180

35. Acyl-[acyl-carrier-protein] synthetase  (n-C14:1) (__Ecoli_panGEMs__AACPS2)
   Acyl carrier protein + ATP(4-) + myristoleate => adenosine 5'-monophosphate(2-) + diphosphate(3-) + Cis-tetradec-7-enoyl-[acyl-carrier protein] (n-C14:1)  (cytosol)
   Genes: EBJKCNLA_01867 and EBJKCNLA_04878

36. 3-oxoacyl-[acyl-carrier-protein] synthase (n-C16:1) (__Ecoli_panGEMs__3OAS161)
   hydron + Malonyl-[acyl-carrier protein] + Cis-tetradec-7-enoyl-[acyl-carrier protein] (n-C14:1) => 3-oxo-cis-palm-9-eoyl-[acyl-carrier protein] + Acyl carrier protein + CO2  (cytosol)
   Genes: EBJKCNLA_00459

37. 3-oxoacyl-[acyl-carrier-protein] reductase (n-C16:1) (__Ecoli_panGEMs__3OAR161)
   3-oxo-cis-palm-9-eoyl-[acyl-carrier protein] + hydron + NADPH(4-) => (R)-3-hydroxy-cis-palm-9-eoyl-[acyl-carrier protein] + NADP(3-)  (cytosol)
   Genes: EBJKCNLA_01868

38. 3-hydroxyacyl-[acyl-carrier-protein] dehydratase (n-C16:1) (__Ecoli_panGEMs__3HAD161)
   (R)-3-hydroxy-cis-palm-9-eoyl-[acyl-carrier protein] => H2O + Trans-3-cis-9-palmitoleoyl-[acyl-carrier protein]  (cytosol)
   Genes: EBJKCNLA_02068 or EBJKCNLA_02849

39. Enoyl-[acyl-carrier-protein] reductase (NADH) (n-C16:1) (__Ecoli_panGEMs__EAR161x)
   hydron + NADH(2-) + Trans-3-cis-9-palmitoleoyl-[acyl-carrier protein] => Cis-hexadec-9-enoyl-[acyl-carrier protein] (n-C16:1) + NAD(1-)  (cytosol)
   Genes: EBJKCNLA_01677

40. Endotoxin Synthesis (palmitoleoyl ACP) (__Ecoli_panGEMs__EDTXS3)
   Cis-hexadec-9-enoyl-[acyl-carrier protein] (n-C16:1) + (KDO)2-lipid IVA(6-) => Acyl carrier protein + KDO(2)-lipid IV(A) with palmitoleoyl  (cytosol)
   Genes: EBJKCNLA_00406

41. Acyl-[acyl-carrier-protein] synthetase  (n-C16:0) (__Ecoli_panGEMs__AACPS3)
   Acyl carrier protein + ATP(4-) + hexadecanoate => adenosine 5'-monophosphate(2-) + Palmitoyl-ACP (n-C16:0ACP) + diphosphate(3-)  (cytosol)
   Genes: EBJKCNLA_01867 and EBJKCNLA_04878

42. Glycerol-3-phosphate acyltransferase (C16:0) (__Ecoli_panGEMs__G3PAT160)
   sn-glycerol 3-phosphate(2-) + Palmitoyl-ACP (n-C16:0ACP) => 1-palmitoyl-sn-glycerol 3-phosphate(2-) + Acyl carrier protein  (cytosol)
   Genes: EBJKCNLA_01867 and EBJKCNLA_03510

43. 1-hexadecanoyl-sn-glycerol 3-phosphate O-acyltransferase (n-C16:0) (__Ecoli_panGEMs__AGPAT160)
   1-palmitoyl-sn-glycerol 3-phosphate(2-) + Palmitoyl-ACP (n-C16:0ACP) => Acyl carrier protein + 1,2-dihexadecanoyl-sn-glycerol-3-phosphate(2-)  (cytosol)
   Genes: EBJKCNLA_04604

44. Acyl-[acyl-carrier-protein] synthetase  (n-C16:1) (__Ecoli_panGEMs__AACPS4)
   Acyl carrier protein + ATP(4-) + palmitoleate => adenosine 5'-monophosphate(2-) + Cis-hexadec-9-enoyl-[acyl-carrier protein] (n-C16:1) + diphosphate(3-)  (cytosol)
   Genes: EBJKCNLA_04878 and EBJKCNLA_01867

45. 3-oxoacyl-[acyl-carrier-protein] synthase (n-C18:1) (__Ecoli_panGEMs__3OAS181)
   hydron + Cis-hexadec-9-enoyl-[acyl-carrier protein] (n-C16:1) + Malonyl-[acyl-carrier protein] => 3-oxo-cis-vacc-11-enoyl-[acyl-carrier protein] + Acyl carrier protein + CO2  (cytosol)
   Genes: EBJKCNLA_01866

46. 3-oxoacyl-[acyl-carrier-protein] reductase (n-C18:1) (__Ecoli_panGEMs__3OAR181)
   3-oxo-cis-vacc-11-enoyl-[acyl-carrier protein] + hydron + NADPH(4-) => (R)-3-hydroxy-cis-vacc-11-enoyl-[acyl-carrier protein] + NADP(3-)  (cytosol)
   Genes: EBJKCNLA_01868

47. 3-hydroxyacyl-[acyl-carrier-protein] dehydratase (n-C18:1) (__Ecoli_panGEMs__3HAD181)
   (R)-3-hydroxy-cis-vacc-11-enoyl-[acyl-carrier protein] => H2O + Trans-3-cis-11-vacceoyl-[acyl-carrier protein]  (cytosol)
   Genes: EBJKCNLA_02068 or EBJKCNLA_02849

48. Enoyl-[acyl-carrier-protein] reductase (NADH) (n-C18:1) (__Ecoli_panGEMs__EAR181x)
   hydron + NADH(2-) + Trans-3-cis-11-vacceoyl-[acyl-carrier protein] => NAD(1-) + Cis-octadec-11-enoyl-[acyl-carrier protein] (n-C18:1)  (cytosol)
   Genes: EBJKCNLA_01677

49. Glycerol-3-phosphate acyltransferase (C18:1) (__Ecoli_panGEMs__G3PAT181)
   sn-glycerol 3-phosphate(2-) + Cis-octadec-11-enoyl-[acyl-carrier protein] (n-C18:1) => 1-octadec-11-enoyl-sn-glycerol 3-phosphate + Acyl carrier protein  (cytosol)
   Genes: EBJKCNLA_01867 and EBJKCNLA_03510

50. 1-octadec-7-enoyl-sn-glycerol 3-phosphate O-acyltransferase (n-C18:1) (__Ecoli_panGEMs__AGPAT181)
   1-octadec-11-enoyl-sn-glycerol 3-phosphate + Cis-octadec-11-enoyl-[acyl-carrier protein] (n-C18:1) => Acyl carrier protein + 1,2-dioctadec-11-enoyl-sn-glycerol 3-phosphate  (cytosol)
   Genes: EBJKCNLA_04604

51. UDP-N-acetylglucosamine acyltransferase (__Ecoli_panGEMs__UAGAAT)
   (R)-3-Hydroxytetradecanoyl-[acyl-carrier protein] + UDP-N-acetyl-alpha-D-glucosamine(2-) <=> Acyl carrier protein + UDP-3-O-[(3R)-3-hydroxytetradecanoyl]-N-acetylglucosamine(2-)  (cytosol)
   Genes: EBJKCNLA_01867 and EBJKCNLA_02848

52. Acyl-[acyl-carrier-protein] synthetase  (n-C18:1) (__Ecoli_panGEMs__AACPS5)
   Acyl carrier protein + ATP(4-) + oleate => adenosine 5'-monophosphate(2-) + Cis-octadec-11-enoyl-[acyl-carrier protein] (n-C18:1) + diphosphate(3-)  (cytosol)
   Genes: EBJKCNLA_01867 and EBJKCNLA_04878

53. Acyl-(acyl carrier protein):phosphate acyltransferase (C18:1) (__Ecoli_panGEMs__ACPPAT181)
   hydron + Cis-octadec-11-enoyl-[acyl-carrier protein] (n-C18:1) + phosphate => Acyl carrier protein + Octadecanoyl-phosphate (n-C18:1)  (cytosol)
   Genes: EBJKCNLA_01867 and EBJKCNLA_01871

54. Acyl-[acyl-carrier-protein] synthetase  (n-C10:0) (__Ecoli_panGEMs__AACPS8)
   Acyl carrier protein + ATP(4-) + decanoate => adenosine 5'-monophosphate(2-) + Decanoyl-ACP (n-C10:0ACP) + diphosphate(3-)  (cytosol)
   Genes: EBJKCNLA_01867 and EBJKCNLA_04878

55. 3-oxoacyl-[acyl-carrier-protein] synthase (n-C12:0) (__Ecoli_panGEMs__3OAS120)
   Decanoyl-ACP (n-C10:0ACP) + hydron + Malonyl-[acyl-carrier protein] => 3-Oxododecanoyl-[acyl-carrier protein] + Acyl carrier protein + CO2  (cytosol)
   Genes: EBJKCNLA_01866 or EBJKCNLA_00459

56. 3-oxoacyl-[acyl-carrier-protein] reductase (n-C12:0) (__Ecoli_panGEMs__3OAR120)
   3-Oxododecanoyl-[acyl-carrier protein] + hydron + NADPH(4-) <=> (R)-3-Hydroxydodecanoyl-[acyl-carrier protein] + NADP(3-)  (cytosol)
   Genes: EBJKCNLA_01868

57. 3-hydroxyacyl-[acyl-carrier-protein] dehydratase (n-C12:0) (__Ecoli_panGEMs__3HAD120)
   (R)-3-Hydroxydodecanoyl-[acyl-carrier protein] => H2O + Trans-Dodec-2-enoyl-[acyl-carrier protein]  (cytosol)
   Genes: EBJKCNLA_02849 or EBJKCNLA_02068

58. Enoyl-[acyl-carrier-protein] reductase (NADPH) (n-C12:0) (__Ecoli_panGEMs__EAR120y)
   hydron + NADPH(4-) + Trans-Dodec-2-enoyl-[acyl-carrier protein] => Dodecanoyl-ACP (n-C12:0ACP) + NADP(3-)  (cytosol)
   Genes: EBJKCNLA_01677

59. Endotoxin Synthesis (lauroyl transferase) (__Ecoli_panGEMs__EDTXS1)
   Dodecanoyl-ACP (n-C12:0ACP) + (KDO)2-lipid IVA(6-) => Acyl carrier protein + KDO(2)-lipid IV(A) with laurate  (cytosol)
   Genes: EBJKCNLA_01909

60. Acyl-[acyl-carrier-protein] synthetase  (n-C8:0) (__Ecoli_panGEMs__AACPS9)
   Acyl carrier protein + ATP(4-) + octanoate => adenosine 5'-monophosphate(2-) + Octanoyl-ACP (n-C8:0ACP) + diphosphate(3-)  (cytosol)
   Genes: EBJKCNLA_01867 and EBJKCNLA_04878

61. 3-oxoacyl-[acyl-carrier-protein] synthase (n-C10:0) (__Ecoli_panGEMs__3OAS100)
   hydron + Malonyl-[acyl-carrier protein] + Octanoyl-ACP (n-C8:0ACP) => 3-Oxodecanoyl-[acyl-carrier protein] + Acyl carrier protein + CO2  (cytosol)
   Genes: EBJKCNLA_00459 or EBJKCNLA_01866

62. 3-oxoacyl-[acyl-carrier-protein] reductase (n-C10:0) (__Ecoli_panGEMs__3OAR100)
   3-Oxodecanoyl-[acyl-carrier protein] + hydron + NADPH(4-) <=> (R)-3-Hydroxydecanoyl-[acyl-carrier protein] + NADP(3-)  (cytosol)
   Genes: EBJKCNLA_01868

63. 3-hydroxyacyl-[acyl-carrier-protein] dehydratase (n-C10:0) (__Ecoli_panGEMs__3HAD100)
   (R)-3-Hydroxydecanoyl-[acyl-carrier protein] => H2O + Trans-Dec-2-enoyl-[acyl-carrier protein]  (cytosol)
   Genes: EBJKCNLA_02068 or EBJKCNLA_02849

64. Trans-2-decenoyl-ACP isomerase (__Ecoli_panGEMs__T2DECAI)
   Trans-Dec-2-enoyl-[acyl-carrier protein] <=> Cis-dec-3-enoyl-[acyl-carrier protein] (n-C10:1)  (cytosol)
   Genes: EBJKCNLA_02068

65. 3-oxoacyl-[acyl-carrier-protein] synthase (n-C12:1) (__Ecoli_panGEMs__3OAS121)
   Cis-dec-3-enoyl-[acyl-carrier protein] (n-C10:1) + hydron + Malonyl-[acyl-carrier protein] => 3-oxo-cis-dodec-5-enoyl-[acyl-carrier protein] + Acyl carrier protein + CO2  (cytosol)
   Genes: EBJKCNLA_00459

66. 3-oxoacyl-[acyl-carrier-protein] reductase (n-C12:1) (__Ecoli_panGEMs__3OAR121)
   3-oxo-cis-dodec-5-enoyl-[acyl-carrier protein] + hydron + NADPH(4-) => (R)-3-hydroxy-cis-dodec-5-enoyl-[acyl-carrier protein] + NADP(3-)  (cytosol)
   Genes: EBJKCNLA_01868

67. 3-hydroxyacyl-[acyl-carrier-protein] dehydratase (n-C12:1) (__Ecoli_panGEMs__3HAD121)
   (R)-3-hydroxy-cis-dodec-5-enoyl-[acyl-carrier protein] => H2O + Trans-3-cis-5-dodecenoyl-[acyl-carrier protein]  (cytosol)
   Genes: EBJKCNLA_02068 or EBJKCNLA_02849

68. Enoyl-[acyl-carrier-protein] reductase (NADPH) (n-C12:1) (__Ecoli_panGEMs__EAR121y)
   hydron + NADPH(4-) + Trans-3-cis-5-dodecenoyl-[acyl-carrier protein] => Cis-dodec-5-enoyl-[acyl-carrier protein] (n-C12:1) + NADP(3-)  (cytosol)
   Genes: EBJKCNLA_01677

69. 3-oxoacyl-[acyl-carrier-protein] synthase (n-C14:1) (__Ecoli_panGEMs__3OAS141)
   Cis-dodec-5-enoyl-[acyl-carrier protein] (n-C12:1) + hydron + Malonyl-[acyl-carrier protein] => 3-oxo-cis-myristol-7-eoyl-[acyl-carrier protein] + Acyl carrier protein + CO2  (cytosol)
   Genes: EBJKCNLA_00459

70. 3-oxoacyl-[acyl-carrier-protein] reductase (n-C14:1) (__Ecoli_panGEMs__3OAR141)
   3-oxo-cis-myristol-7-eoyl-[acyl-carrier protein] + hydron + NADPH(4-) => (R)-3-hydroxy-cis-myristol-7-eoyl-[acyl-carrier protein] + NADP(3-)  (cytosol)
   Genes: EBJKCNLA_01868

71. 3-hydroxyacyl-[acyl-carrier-protein] dehydratase (n-C14:1) (__Ecoli_panGEMs__3HAD141)
   (R)-3-hydroxy-cis-myristol-7-eoyl-[acyl-carrier protein] => H2O + Trans-3-cis-7-myristoleoyl-[acyl-carrier protein]  (cytosol)
   Genes: EBJKCNLA_02068 or EBJKCNLA_02849

72. Enoyl-[acyl-carrier-protein] reductase (NADPH) (n-C14:1) (__Ecoli_panGEMs__EAR141y)
   hydron + NADPH(4-) + Trans-3-cis-7-myristoleoyl-[acyl-carrier protein] => NADP(3-) + Cis-tetradec-7-enoyl-[acyl-carrier protein] (n-C14:1)  (cytosol)
   Genes: EBJKCNLA_01677

73. Glycerol-3-phosphate acyltransferase (C14:1) (__Ecoli_panGEMs__G3PAT141)
   sn-glycerol 3-phosphate(2-) + Cis-tetradec-7-enoyl-[acyl-carrier protein] (n-C14:1) => 1-tetradec-7-enoyl-sn-glycerol 3-phosphate + Acyl carrier protein  (cytosol)
   Genes: EBJKCNLA_01867 and EBJKCNLA_03510

74. 1-tetradec-7-enoyl-sn-glycerol 3-phosphate O-acyltransferase (n-C14:1) (__Ecoli_panGEMs__AGPAT141)
   1-tetradec-7-enoyl-sn-glycerol 3-phosphate + Cis-tetradec-7-enoyl-[acyl-carrier protein] (n-C14:1) => Acyl carrier protein + 1,2-ditetradec-7-enoyl-sn-glycerol 3-phosphate  (cytosol)
   Genes: EBJKCNLA_04604

75. Acyl-[acyl-carrier-protein] synthetase  (n-C18:0) (__Ecoli_panGEMs__AACPS6)
   Acyl carrier protein + ATP(4-) + octadecanoate => adenosine 5'-monophosphate(2-) + Octadecanoyl-ACP (n-C18:0ACP) + diphosphate(3-)  (cytosol)
   Genes: EBJKCNLA_01867 and EBJKCNLA_04878

76. Glycerol-3-phosphate acyltransferase (C18:0) (__Ecoli_panGEMs__G3PAT180)
   sn-glycerol 3-phosphate(2-) + Octadecanoyl-ACP (n-C18:0ACP) => 1-stearoyl-sn-glycero-3-phosphate(2-) + Acyl carrier protein  (cytosol)
   Genes: EBJKCNLA_01867 and EBJKCNLA_03510

77. 1-octadecanoyl-sn-glycerol 3-phosphate O-acyltransferase (n-C18:0) (__Ecoli_panGEMs__AGPAT180)
   1-stearoyl-sn-glycero-3-phosphate(2-) + Octadecanoyl-ACP (n-C18:0ACP) => Acyl carrier protein + 1,2-dioctadecanoyl-sn-glycerol 3-phosphate  (cytosol)
   Genes: EBJKCNLA_04604

78. Acyl-[acyl-carrier-protein] synthetase  (n-C12:0) (__Ecoli_panGEMs__AACPS7)
   Acyl carrier protein + ATP(4-) + dodecanoate => adenosine 5'-monophosphate(2-) + Dodecanoyl-ACP (n-C12:0ACP) + diphosphate(3-)  (cytosol)
   Genes: EBJKCNLA_01867 and EBJKCNLA_04878

79. 1-tetradecanoyl-sn-glycerol 3-phosphate O-acyltransferase (n-C12:0) (__Ecoli_panGEMs__AGPAT120)
   1-lauroyl-sn-glycerol 3-phosphate(2-) + Dodecanoyl-ACP (n-C12:0ACP) => Acyl carrier protein + 1,2-didodecanoyl-sn-glycerol 3-phosphate  (cytosol)
   Genes: EBJKCNLA_04604

80. Phosphatidate phosphatase (n-C12:0) (__Ecoli_panGEMs__PAPA120)
   H2O + 1,2-didodecanoyl-sn-glycerol 3-phosphate => 1,2-dilauroyl-sn-glycerol + phosphate  (cytosol)
   Genes: EBJKCNLA_01688

81. Diacylglycerol kinase (n-C12:0) (__Ecoli_panGEMs__DAGK120)
   1,2-dilauroyl-sn-glycerol + ATP(4-) => ADP(3-) + hydron + 1,2-didodecanoyl-sn-glycerol 3-phosphate  (cytosol)
   Genes: EBJKCNLA_03509

82. CDP-diacylglycerol synthetase (n-C12:0) (__Ecoli_panGEMs__DASYN120)
   CTP(4-) + hydron + 1,2-didodecanoyl-sn-glycerol 3-phosphate => CDP-1,2-didodecanoylglycerol + diphosphate(3-)  (cytosol)
   Genes: EBJKCNLA_01529 and EBJKCNLA_01530

83. Phosphatidylglycerol synthase (n-C12:0) (__Ecoli_panGEMs__PGSA120)
   CDP-1,2-didodecanoylglycerol + sn-glycerol 3-phosphate(2-) => cytidine 5'-monophosphate(2-) + hydron + Phosphatidylglycerophosphate (didodecanoyl, n-C12:0)  (cytosol)
   Genes: EBJKCNLA_00943

84. Phosphatidylglycerol phosphate phosphatase (n-C14:0) (__Ecoli_panGEMs__PGPP120)
   H2O + Phosphatidylglycerophosphate (didodecanoyl, n-C12:0) => Phosphatidylglycerol (didodecanoyl, n-C12:0) + phosphate  (cytosol)
   Genes: EBJKCNLA_02606 or EBJKCNLA_01688

85. Lysophospholipase L2 (acyltransferase, 2-acyl-glycerophosphoglycerol, n-C12:0) (__Ecoli_panGEMs__LPLIPAL2ATG120)
   2-Acyl-sn-glycero-3-phosphoglycerol (n-C12:0) + Phosphatidylglycerol (didodecanoyl, n-C12:0) => Acyl phosphatidylglycerol (n-C12:0) + sn-glycero-3-phosphoglycerol(1-)  (cytosol)
   Genes: EBJKCNLA_03757

86. Lysophospholipase L2 (acyltransferase, 2-acyl-glycerophosphoethanolamine, n-C12:0) (__Ecoli_panGEMs__LPLIPAL2ATE120)
   2-Acyl-sn-glycero-3-phosphoethanolamine (n-C12:0) + Phosphatidylglycerol (didodecanoyl, n-C12:0) => Acyl phosphatidylglycerol (n-C12:0) + glycerophosphatidylethanolamine  (cytosol)
   Genes: EBJKCNLA_03757

87. FAD reductase (__Ecoli_panGEMs__FADRx)
   FAD + hydron + NADH(2-) => FADH2(2-) + NAD(1-)  (cytosol)
   Genes: EBJKCNLA_03737

88. Fe(III) reduction (__Ecoli_panGEMs__FE3Ri)
   FADH2(2-) + 2 iron(3+) => FAD + 2 iron(2+) + 2 hydron  (cytosol)
   Genes: EBJKCNLA_03737

89. Sirohydrochlorin ferrochelatase (__Ecoli_panGEMs__SHCHF)
   iron(2+) + Sirohydrochlorin => 3 hydron + siroheme(8-)  (cytosol)
   Genes: EBJKCNLA_04283

90. FMN reductase (__Ecoli_panGEMs__FMNRx2)
   FMN + hydron + NADPH(4-) => FMNH2(2-) + NADP(3-)  (cytosol)
   Genes: EBJKCNLA_03737 or EBJKCNLA_02085 or (EBJKCNLA_00037 and EBJKCNLA_00038)

91. FMNH2-dependent monooxygenase (__Ecoli_panGEMs__FDMO)
   FMNH2(2-) + isethionate + dioxygen => FMN + (Z)-1,2-ethenediol + H2O + hydron + sulfite  (cytosol)
   Genes: EBJKCNLA_02088

92. Acid phosphatase (FMN) (__Ecoli_panGEMs__ACP1_FMN)
   FMN + H2O => phosphate + riboflavin  (cytosol)
   Genes: EBJKCNLA_03770 or EBJKCNLA_02577 or EBJKCNLA_02179

93. Riboflavin kinase (__Ecoli_panGEMs__RBFK)
   ATP(4-) + riboflavin => ADP(3-) + FMN + hydron  (cytosol)
   Genes: EBJKCNLA_03005

94. FMN reductase (__Ecoli_panGEMs__FMNRx)
   FMN + hydron + NADH(2-) => FMNH2(2-) + NAD(1-)  (cytosol)
   Genes: EBJKCNLA_02085 or EBJKCNLA_03737

95. FMNH2-dependent monooxygenase (ethanesulfonate) (__Ecoli_panGEMs__FDMO3)
   ethanesulfonate + FMNH2(2-) + dioxygen => acetaldehyde + FMN + H2O + hydron + sulfite  (cytosol)
   Genes: EBJKCNLA_02088

96. 5,10-methylenetetrahydrofolate reductase (NADH) (__Ecoli_panGEMs__MTHFR2)
   2 hydron + (6R)-5,10-methylenetetrahydrofolate(2-) + NADH(2-) => 5-Methyltetrahydrofolate + NAD(1-)  (cytosol)
   Genes: EBJKCNLA_03619

97. Methionine synthase (__Ecoli_panGEMs__METS)
   5-Methyltetrahydrofolate + L-homocysteine zwitterion => hydron + L-methionine + (6S)-5,6,7,8-tetrahydrofolate(2-)  (cytosol)
   Genes: EBJKCNLA_03542 or EBJKCNLA_03753

98. Beta-ketoacyl-ACP synthase (2) (__Ecoli_panGEMs__KAS15)
   acetyl-CoA(4-) + hydron + Malonyl-[acyl-carrier protein] => Acetoacetyl-ACP + CO2 + coenzyme A(4-)  (cytosol)
   Genes: EBJKCNLA_01870

99. 3-oxoacyl-[acyl-carrier-protein] reductase (n-C4:0) (__Ecoli_panGEMs__3OAR40)
   Acetoacetyl-ACP + hydron + NADPH(4-) <=> (3R)-3-Hydroxyacyl-[acyl-carrier protein] + NADP(3-)  (cytosol)
   Genes: EBJKCNLA_01868

100. 3-hydroxyacyl-[acyl-carrier-protein] dehydratase (n-C4:0) (__Ecoli_panGEMs__3HAD40)
   (3R)-3-Hydroxyacyl-[acyl-carrier protein] => But-2-enoyl-[acyl-carrier protein] + H2O  (cytosol)
   Genes: EBJKCNLA_02068 or EBJKCNLA_02849

101. Enoyl-[acyl-carrier-protein] reductase (NADPH) (n-C4:0) (__Ecoli_panGEMs__EAR40y)
   But-2-enoyl-[acyl-carrier protein] + hydron + NADPH(4-) => Butyryl-ACP (n-C4:0ACP) + NADP(3-)  (cytosol)
   Genes: EBJKCNLA_01677

102. 3-oxoacyl-[acyl-carrier-protein] synthase (n-C6:0) (__Ecoli_panGEMs__3OAS60)
   Butyryl-ACP (n-C4:0ACP) + hydron + Malonyl-[acyl-carrier protein] => 3-Oxohexanoyl-[acyl-carrier protein] + Acyl carrier protein + CO2  (cytosol)
   Genes: EBJKCNLA_01866 or EBJKCNLA_00459

103. 3-oxoacyl-[acyl-carrier-protein] reductase (n-C6:0) (__Ecoli_panGEMs__3OAR60)
   3-Oxohexanoyl-[acyl-carrier protein] + hydron + NADPH(4-) <=> (R)-3-Hydroxyhexanoyl-[acyl-carrier protein] + NADP(3-)  (cytosol)
   Genes: EBJKCNLA_01868

104. 3-hydroxyacyl-[acyl-carrier-protein] dehydratase (n-C6:0) (__Ecoli_panGEMs__3HAD60)
   (R)-3-Hydroxyhexanoyl-[acyl-carrier protein] => H2O + Trans-Hex-2-enoyl-[acyl-carrier protein]  (cytosol)
   Genes: EBJKCNLA_02068 or EBJKCNLA_02849

105. Enoyl-[acyl-carrier-protein] reductase (NADPH) (n-C6:0) (__Ecoli_panGEMs__EAR60y)
   hydron + NADPH(4-) + Trans-Hex-2-enoyl-[acyl-carrier protein] => Hexanoyl-ACP (n-C6:0ACP) + NADP(3-)  (cytosol)
   Genes: EBJKCNLA_01677

106. 3-oxoacyl-[acyl-carrier-protein] synthase (n-C8:0) (__Ecoli_panGEMs__3OAS80)
   hydron + Hexanoyl-ACP (n-C6:0ACP) + Malonyl-[acyl-carrier protein] => 3-Oxooctanoyl-[acyl-carrier protein] + Acyl carrier protein + CO2  (cytosol)
   Genes: EBJKCNLA_00459 or EBJKCNLA_01866

107. 3-oxoacyl-[acyl-carrier-protein] reductase (n-C8:0) (__Ecoli_panGEMs__3OAR80)
   3-Oxooctanoyl-[acyl-carrier protein] + hydron + NADPH(4-) <=> (R)-3-Hydroxyoctanoyl-[acyl-carrier protein] + NADP(3-)  (cytosol)
   Genes: EBJKCNLA_01868

108. 3-hydroxyacyl-[acyl-carrier-protein] dehydratase (n-C8:0) (__Ecoli_panGEMs__3HAD80)
   (R)-3-Hydroxyoctanoyl-[acyl-carrier protein] => H2O + Trans-Oct-2-enoyl-[acyl-carrier protein]  (cytosol)
   Genes: EBJKCNLA_02068 or EBJKCNLA_02849

109. Enoyl-[acyl-carrier-protein] reductase (NADPH) (n-C8:0) (__Ecoli_panGEMs__EAR80y)
   hydron + NADPH(4-) + Trans-Oct-2-enoyl-[acyl-carrier protein] => NADP(3-) + Octanoyl-ACP (n-C8:0ACP)  (cytosol)
   Genes: EBJKCNLA_01677

110. Fatty-acyl-ACP hydrolase (__Ecoli_panGEMs__FA80ACPHi)
   H2O + Octanoyl-ACP (n-C8:0ACP) => Acyl carrier protein + hydron + octanoate  (cytosol)
   Genes: EBJKCNLA_02623

111. CDP-diacylglycerol synthetase (n-C16:1) (__Ecoli_panGEMs__DASYN161)
   CTP(4-) + hydron + 1,2-dihexadec-9-enoyl-sn-glycerol 3-phosphate => CDP-1,2-dihexadec-9-enoylglycerol + diphosphate(3-)  (cytosol)
   Genes: EBJKCNLA_02854

112. CDP-Diacylglycerol pyrophostatase (n-C16:1) (__Ecoli_panGEMs__CDAPPA161)
   CDP-1,2-dihexadec-9-enoylglycerol + H2O => cytidine 5'-monophosphate(2-) + 2 hydron + 1,2-dihexadec-9-enoyl-sn-glycerol 3-phosphate  (cytosol)
   Genes: EBJKCNLA_03649

113. Phosphatidate phosphatase (n-C16:1) (__Ecoli_panGEMs__PAPA161)
   H2O + 1,2-dihexadec-9-enoyl-sn-glycerol 3-phosphate => 1,2-di-palmitoleoyl-2-sn-glycerol + phosphate  (cytosol)
   Genes: EBJKCNLA_01688

114. Diacylglycerol kinase (n-C16:1) (__Ecoli_panGEMs__DAGK161)
   1,2-di-palmitoleoyl-2-sn-glycerol + ATP(4-) => ADP(3-) + hydron + 1,2-dihexadec-9-enoyl-sn-glycerol 3-phosphate  (cytosol)
   Genes: EBJKCNLA_03509

115. Ribonucleoside-diphosphate reductase (ADP) (glutaredoxin) (__Ecoli_panGEMs__RNDR1b)
   ADP(3-) + Glutaredoxin (reduced) => dADP(3-) + Glutaredoxin (oxidized) + H2O  (cytosol)
   Genes: (EBJKCNLA_00139 and EBJKCNLA_00138 and EBJKCNLA_01899) or (EBJKCNLA_00139 and EBJKCNLA_00138 and EBJKCNLA_04017) or (EBJKCNLA_02174 and EBJKCNLA_00139 and EBJKCNLA_00138) or (EBJKCNLA_00139 and EBJKCNLA_00138 and EBJKCNLA_01200)